Aminobenzoate degradation in Brachyspira murdochii (strain ATCC 51284 / DSM 12563 / 56-150)
Subsystem of Path2Models BMID000000140436, a genome-scale metabolic model of Brachyspira murdochii (strain ATCC 51284 / DSM 12563 / 56-150). It holds 2 reactions and 3 genes.
The model assigns no subsystems; reactions are grouped by the KEGG pathway of their KEGG reaction, so a group may be only a fragment of its pathway. Arrows are two-way because the pipeline did not curate directions.

reaction | equation | compartment | EC | gene rule | PMID
MNXR1863_i: (S)-3-Hydroxybutanoyl-CoA hydro-lyase | H2O + crotonoyl-CoA(4-) <=> (S)-3-hydroxybutanoyl-CoA(4-) | intracellular | 4.2.1.-, 4.2.1.116, 4.2.1.17, 4.2.1.55 | Bmur_0224 or MetaCyc_GHIV_230_MONOMER | -
MNXR59251_i: Benzoyl phosphate phosphohydrolase | H2O + Benzoyl phosphate <=> 2 H(+) + benzoate + phosphate | intracellular | 3.6.1.7 | Bmur_2009 | -

Genes: Bmur_0224, MetaCyc_GHIV_230_MONOMER, Bmur_2009